# Carbon fixation pathways in prokaryotes - Microbacterium sp. BH-3-3-3
KEGG pathway mih00720
Organism: Microbacterium sp. BH-3-3-3 (Prokaryotes > Bacteria > Actinomycetota > Microbacterium)
Derived from the reference map by orthology, which does not show that the pathway is active here.
Class: Metabolism > Energy metabolism

Carbon fixation is an important pathway for autotrophs living in various environments. Plants and cyanobacteria fix CO2 as organic compounds using solar energy mainly by the reductive pentose phosphate cycle (also called Calvin cycle, Calvin-Benson cycle, or Calvin-Benson-Bassham cycle). There are, at least, five additional carbon fixation pathways known to exist in autotrophic bacteria and archaea, which differ in reducing compounds, energy source, and oxygen sensitivity of enzymes. (i) The reductive citric acid cycle (Arnon-Buchanan cycle) is found in microaerophiles and anaerobes, such as green sulfur bacteria. In one complete turn of this cycle, four molecules of CO2 are fixed by the enzymes that are sensitive to oxygen, resulting in the production of one molecule of oxaloacetate, which is itself an intermediate of the cycle. (ii) The reductive acetyl-CoA pathway (Wood-Ljungdahl pathway) is found in strictly anaerobic bacteria and archaea (Proteobacteria, Planctomycetes, Spirochaetes, and Euryarchaeota), some of which are methane-forming. A bifunctional enzyme, carbon monoxide dehydrogenase/acetyl-CoA synthase, catalyzes the reactions from CO2 to CO and from CO2 to a methyl group, and then to generate acetyl-CoA. (iii) The 3-hydroxypropionate bicycle is found in some green non-sulphur bacteria of the family Chloroflexaceae. In one complete turn of this bicycle, three molecules of bicarbonate are converted into one molecule of pyruvate. In addition, this bicycle provides the secondary benefit of useful intermediates for biosynthesis: acetyl-CoA, glyoxylate, and succinyl-CoA. (iv) The hydroxypropionate-hydroxybutyrate cycle is found in aerobic Crenarchaeota, Acidianus, Metallosphaera, and Sulfolobales. Some of the intermediates and the carboxylation reactions are the same as in the 3-hydroxypropionate bicycle. One complete turn of this cycle generates two molecules of acetyl-CoA, one of which is reutilized in the the cycle and the other is removed for cell material biosynthesis. (v) The dicarboxylate-hydroxybutyrate cycle was named after its intermediates: succinate (a kind of dicarboxylate) and hydroxybutyrate. This cycle has been found only in Ignicoccus hospitals, a strictly anaerobic hyperthermophilic archaea. Recent genome study suggests that this cycle may exist in Desulfurococcales (to which Ignicoccus belongs) and Thermoproteales (a taxon close to the origin of archaea). The first half of the cycle, from acetyl-CoA to succinate-CoA, corresponds to the reductive citric acid cycle and the latter half of the cycle, from succinate-CoA to two molecules of acetyl-CoA, corresponds to the hydroxypropionate-hydroxybutyrate cycle.

Phosphate acetyltransferase-acetate kinase pathway, acetyl-CoA => acetate (module M00579, complete in this genome):
Step 1: Acetyl-CoA <=> Acetyl phosphate. Acetyl-CoA + Orthophosphate <=> CoA + Acetyl phosphate (R00230, EC 2.3.1.8). Catalysed by phosphate acetyltransferase: BJP65_13515.
Step 2: Acetyl phosphate <=> Acetate. ATP + Acetate <=> ADP + Acetyl phosphate (R00315, EC 2.7.2.1). Catalysed by acetate kinase: BJP65_13520.

Reductive citrate cycle (Arnon-Buchanan cycle) (module M00173, partly present):
Step 1: Acetyl-CoA => Pyruvate. Reaction R01196 or R10866. No gene is listed for this step.
Step 2: Pyruvate => Phosphoenolpyruvate. Reaction R00199 or R00206. No gene is listed for this step.
Step 3: Phosphoenolpyruvate => Oxaloacetate. Orthophosphate + Oxaloacetate <=> H2O + Phosphoenolpyruvate + CO2 (R00345, EC 4.1.1.31). Catalysed by phosphoenolpyruvate carboxylase: BJP65_15050.
- Alternative to steps 2-3: Pyruvate => Oxaloacetate. ATP + Pyruvate + HCO3- <=> ADP + Orthophosphate + Oxaloacetate (R00344, EC 6.4.1.1). Catalysed by pyruvate carboxylase: BJP65_02810.
Step 4: Oxaloacetate => (S)-Malate. Reaction R00342. No gene is listed for this step.
Step 5: (S)-Malate <=> Fumarate. (S)-Malate <=> Fumarate + H2O (R01082, EC 4.2.1.2). Catalysed by fumarate hydratase, class II: aspA (BJP65_15170).
Step 6: Fumarate <=> Succinate. Quinone + Succinate <=> Hydroquinone + Fumarate (R02164, EC 1.3.5.1). Catalysed by succinate dehydrogenase flavoprotein subunit: BJP65_04950; succinate dehydrogenase iron-sulfur subunit: BJP65_04955; succinate dehydrogenase cytochrome b subunit: BJP65_04940; succinate dehydrogenase membrane anchor subunit: BJP65_04945.
Step 7: Succinate => Succinyl-CoA. ATP + Succinate + CoA <=> ADP + Orthophosphate + Succinyl-CoA (R00405, EC 6.2.1.5). Catalysed by succinyl-CoA synthetase alpha subunit: BJP65_05350; succinyl-CoA synthetase beta subunit: BJP65_05355.
Step 8: Succinyl-CoA => 2-Oxoglutarate. Reaction R01197. No gene is listed for this step.
Step 9: 2-Oxoglutarate => Isocitrate. Isocitrate + NADP+ <=> 2-Oxoglutarate + CO2 + NADPH + H+ (R00267, EC 1.1.1.42). Catalysed by isocitrate dehydrogenase: BJP65_05240.
Step 10: Isocitrate => cis-Aconitate. Isocitrate <=> cis-Aconitate + H2O (R01900, EC 4.2.1.3). Catalysed by aconitate hydratase: acnA (BJP65_01220).
Step 11: cis-Aconitate => Citrate. Citrate <=> cis-Aconitate + H2O (R01325, EC 4.2.1.3). Catalysed by aconitate hydratase: acnA.
Step 12: Citrate => (3S)-Citryl-CoA. Reaction R01322. No gene is listed for this step.
Step 13: (3S)-Citryl-CoA => Oxaloacetate + Acetyl-CoA. Reaction R00354. No gene is listed for this step.

Further reactions:
- 3-Methylfumaryl-CoA => (3S)-Citramalyl-CoA. 3-Methylfumaryl-CoA + H2O <=> (3S)-Citramalyl-CoA (R09282, EC 4.2.1.153). Catalysed by 3-methylfumaryl-CoA hydratase: BJP65_11495.
- Acetoacetyl-CoA => Acetyl-CoA. 2 Acetyl-CoA <=> CoA + Acetoacetyl-CoA (R00238, EC 2.3.1.9). Catalysed by acetyl-CoA C-acetyltransferase: BJP65_10615, BJP65_15870.
- 10-Formyltetrahydrofolate => 5,10-Methenyltetrahydrofolate. 5,10-Methenyltetrahydrofolate + H2O <=> 10-Formyltetrahydrofolate + H+ (R01655, EC 3.5.4.9). Catalysed by methylenetetrahydrofolate dehydrogenase (NADP+) / methenyltetrahydrofolate cyclohydrolase: BJP65_05215.
- 5,10-Methenyltetrahydrofolate => 5,10-Methylenetetrahydrofolate. 5,10-Methylenetetrahydrofolate + NADP+ <=> 5,10-Methenyltetrahydrofolate + NADPH (R01220, EC 1.5.1.5). Catalysed by methylenetetrahydrofolate dehydrogenase (NADP+) / methenyltetrahydrofolate cyclohydrolase: BJP65_05215.
- Acetate => Acetyl-CoA. ATP + Acetate + CoA <=> AMP + Diphosphate + Acetyl-CoA (R00235, EC 6.2.1.1). Catalysed by acetyl-CoA synthetase: BJP65_13680, BJP65_12510.

Modules complete in this genome:
- Phosphate acetyltransferase-acetate kinase pathway, acetyl-CoA => acetate (M00579)
